AGORA2 Salmonella enterica subsp enterica serovar Newport str CVM 19536: Terpenoid backbone biosynthesis
Organism: Salmonella enterica subsp enterica serovar Newport str CVM 19536
19 reactions and 18 genes.

1. 1-deoxy-D-xylulose 5-phosphate synthase, EC 4.1.3.37
   Glyceraldehyde 3-phosphate + H+ + Pyruvate → CO2 + 1-deoxy-D-xylulose 5-phosphate  (cytosol)
   Genes: 859196.3.3025.peg

2. 1-deoxy-D-xylulose reductoisomerase, reversible, EC 1.1.1.267
   1-deoxy-D-xylulose 5-phosphate + H+ + NADPH ⇌ 2-C-methyl-D-erythritol 4-phosphate + NADP+  (cytosol)
   Genes: SEEN536_RS27450 or WP_000811905.1

3. 2-C-methyl-D-erythritol 4-phosphate cytidylyltransferase, EC 2.7.7.60
   2-C-methyl-D-erythritol 4-phosphate + CTP + H+ → 4-(cytidine 5-diphospho)-2-C-methyl-D-erythritol + Diphosphate  (cytosol)
   Genes: SEEN536_RS28870 or WP_000741641.1

4. 4-(cytidine 5-diphospho)-2-C-methyl-D-erythritol kinase, EC 2.7.1.148
   4-(cytidine 5-diphospho)-2-C-methyl-D-erythritol + ATP → 2-phospho-4-(cytidine 5-diphospho)-2-C-methyl-D-erythritol + ADP + H+  (cytosol)
   Genes: SEEN536_RS33530

5. 2-C-methyl-D-erythritol 2,4-cyclodiphosphate synthase, EC 4.6.1.12
   2-phospho-4-(cytidine 5-diphospho)-2-C-methyl-D-erythritol → 2-C-methyl-D-erythritol 2,4-cyclodiphosphate + CMP  (cytosol)
   Genes: SEEN536_RS28875 or WP_001219244.1

6. 2C-methyl-D-erythritol 2,4 cyclodiphosphate dehydratase, EC 1.17.7.1
   2-C-methyl-D-erythritol 2,4-cyclodiphosphate + NADH → 1-hydroxy-2-methyl-2-(E)-butenyl 4-diphosphate + H2O + NAD+  (cytosol)
   Genes: SEEN536_RS25695

7. 1-hydroxy-2-methyl-2-(E)-butenyl 4-diphosphate reductase (dmpp), EC 1.17.1.2
   1-hydroxy-2-methyl-2-(E)-butenyl 4-diphosphate + H+ + NADH → Dimethylallyl diphosphate + H2O + NAD+  (cytosol)
   Genes: WP_001166416.1 or SEEN536_RS23870

8. Dimethylallyl-diphosphate:aspulvinone-E dimethylallyltransferase
   Aspulvinone E + 2 Dimethylallyl diphosphate ⇌ Aspulvinone H + 2 Diphosphate  (cytosol)
   Genes: SEEN536_RS41095

9. 4-hydroxy-3-methylbut-2-enyl diphosphate reductase (NADP), reversible, EC 1.17.1.2
   1-hydroxy-2-methyl-2-(E)-butenyl 4-diphosphate + H+ + NADPH ⇌ Dimethylallyl diphosphate + H2O + NADP+  (cytosol)
   Genes: WP_001166416.1 or SEEN536_RS23870

10. dimethylallyl-diphosphate:leachianone-G 2-dimethylallyltransferase
   Dimethylallyl diphosphate + Leachianone G ⇌ Diphosphate + Sophoraflavanone G  (cytosol)
   Genes: SEEN536_RS39885

11. dimethylallyl-diphosphate:naringenin 8-dimethylallyltransferase
   Dimethylallyl diphosphate + Naringenin ⇌ Flavaprenin + Diphosphate  (cytosol)
   Genes: SEEN536_RS44950 or WP_000139639.1

12. 1-hydroxy-2-methyl-2-(E)-butenyl 4-diphosphate reductase (ipdp), EC 1.17.1.2
   1-hydroxy-2-methyl-2-(E)-butenyl 4-diphosphate + H+ + NADH → H2O + Isopentenyl diphosphate + NAD+  (cytosol)
   Genes: WP_001166416.1 or SEEN536_RS23870

13. geranylgeranyltranstransferase, EC 2.5.1.81
   2-trans,6-trans,10-trans-geranylgeranyl diphosphate(3-) + Isopentenyl diphosphate → all-trans-Pentaprenyl diphosphate + Diphosphate  (cytosol)
   Genes: SEEN536_RS31140 or WP_001047354.1

14. trans-pentaprenyltranstransferase, EC 2.5.1.90
   Isopentenyl diphosphate + all-trans-Pentaprenyl diphosphate → all-trans-Hexaprenyl diphosphate + Diphosphate  (cytosol)
   Genes: WP_001047354.1 or SEEN536_RS31140

15. trans-hexaprenyltranstransferase, EC 2.5.1.30
   all-trans-Hexaprenyl diphosphate + Isopentenyl diphosphate → all-trans-Heptaprenyl diphosphate + Diphosphate  (cytosol)
   Genes: SEEN536_RS31140 or WP_001047354.1

16. all-trans-Heptaprenyltransferase, EC 2.5.1.90
   all-trans-Heptaprenyl diphosphate + Isopentenyl diphosphate → all-trans-Octaprenyl diphosphate + Diphosphate  (cytosol)
   Genes: SEEN536_RS31140 or WP_001047354.1

17. isopentenyl-diphosphateNAD(P)+ oxidoreductase, EC 1.17.1.2
   1-hydroxy-2-methyl-2-(E)-butenyl 4-diphosphate + H+ + NADPH → H2O + Isopentenyl diphosphate + NADP+  (cytosol)
   Genes: WP_001166416.1 or SEEN536_RS23870

18. S-prenyl-L-cysteine:oxygen oxidoreductase
   H2O + O2 + Prenyl-L-cysteine → L-cysteine + Hydrogen peroxide + Prenal  (cytosol)
   Genes: WP_000051472.1

19. solanesyl-diphosphate:4-hydroxybenzoate nonaprenyltransferase
   4-hydroxybenzoate + all-trans-Nonaprenyl diphosphate; solanesyl diphosphate ⇌ Nonaprenyl-4-hydroxybenzoate + Diphosphate  (cytosol)
   Genes: SEEN536_RS41095

Genes: SEEN536_RS33530, SEEN536_RS41095, WP_001166416.1, SEEN536_RS23870, SEEN536_RS27450, WP_000811905.1, 859196.3.3025.peg, SEEN536_RS31140, WP_001047354.1, SEEN536_RS39885, SEEN536_RS25695, SEEN536_RS28875, WP_001219244.1, SEEN536_RS28870, WP_000741641.1, SEEN536_RS44950, WP_000139639.1, WP_000051472.1